# Cardiolipin Biosynthesis CL(20:2(11Z,14Z)/18:0/16:1(9Z)/18:0) (SMP0693849)

Organism: Rattus norvegicus
Category: Metabolite Pathway / Metabolic
Propagated by homology from SMP0238181

## Description
Cardiolipin (CL) is an important component of the inner mitochondrial membrane where it constitutes about 20% of the total lipid composition. It is essential for the optimal function of numerous enzymes that are involved in mitochondrial energy metabolism (Wikipedia). Cardiolipin biosynthesis occurs mainly in the mitochondria, but there also exists an alternative synthesis route for CDP-diacylglycerol that takes place in the endoplasmic reticulum. This second route may supplement this pathway. All membrane-localized enzymes are coloured dark green in the image. First, dihydroxyacetone phosphate (or glycerone phosphate) from glycolysis is used by the cytosolic enzyme glycerol-3-phosphate dehydrogenase [NAD(+)] to synthesize sn-glycerol 3-phosphate. Second, the mitochondrial outer membrane enzyme glycerol-3-phosphate acyltransferase esterifies an acyl-group to the sn-1 position of sn-glycerol 3-phosphate to form 1-acyl-sn-glycerol 3-phosphate (lysophosphatidic acid or LPA). Third, the enzyme 1-acyl-sn-glycerol-3-phosphate acyltransferase converts LPA into phosphatidic acid (PA or 1,2-diacyl-sn-glycerol 3-phosphate) by esterifying an acyl-group to the sn-2 position of the glycerol backbone. PA is then transferred to the inner mitochondrial membrane to continue cardiolipin synthesis. Fourth, magnesium-dependent phosphatidate cytidylyltransferase catalyzes the conversion of PA into CDP-diacylglycerol. Fifth, CDP-diacylglycerol--glycerol-3-phosphate 3-phosphatidyltransferase synthesizes phosphatidylglycerophosphate (PGP). Sixth, phosphatidylglycerophosphatase and protein-tyrosine phosphatase dephosphorylates PGP to form phosphatidylglycerol (PG). Last, cardiolipin synthase catalyzes the synthesis of cardiolipin by transferring a phosphatidyl group from a second CDP-diacylglycerol to PG. It requires a divalent metal cation cofactor.

## References
PMID 15057822, PMID 22673903, PMID 15489334, PMID 15632090